Lactobacillus plantarum strain T10 (Tjmoutinho/Lactobacillus): Pyrimidine metabolism
Organism: Lactiplantibacillus plantarum
42 reactions and 39 genes.
The model file names no subsystems; reactions are grouped by the subsystem or pathway that their identifiers have in BiGG, VMH, KEGG or MetaCyc, so a group may be only a fragment of its pathway.

1. ATP:CMP phosphotransferase, EC 2.7.4.14, 2.7.4.25
   ATP + CMP + H+ ⇌ ADP + CDP  (cytosol)
   Genes: 1590_._327_._peg_._50

2. 2'-Deoxycytidine diphosphate:oxidized-thioredoxin 2'-oxidoreductase, EC 1.17.4.1
   CDP + trdrd → H2O + dCDP + trdox  (cytosol)
   Genes: 1590_._327_._peg_._2461 and 1590_._327_._peg_._2462 and 1590_._327_._peg_._865

3. ATP:dCDP phosphotransferase, EC 2.7.4.6
   ATP + dCDP ⇌ ADP + dCTP  (cytosol)
   Genes: 1590_._327_._peg_._2716

4. ATP:dCMP phosphotransferase, EC 2.7.4.14, 2.7.4.25
   ATP + H+ + dCMP ⇌ ADP + dCDP  (cytosol)
   Genes: 1590_._327_._peg_._50

5. NADPH:oxidized-thioredoxin oxidoreductase, EC 1.6.4.5, 1.8.1.9
   NADPH + H+ + trdox ⇌ NADP + trdrd  (cytosol)
   Genes: 1590_._327_._peg_._1034 or 1590_._327_._peg_._795

6. 2'-Deoxyuridine 5'-triphosphate:oxydized-thioredoxin 2'-oxidoreductase, EC 1.17.4.2
   CTP + trdrd → H2O + dCTP + trdox  (cytosol)
   Genes: 1590_._327_._peg_._2949

7. 2'-Deoxyuridine 5'-triphosphate:oxydized-thioredoxin 2'-oxidoreductase, EC 1.17.4.2
   UTP + trdrd → H2O + dUTP + trdox  (cytosol)
   Genes: 1590_._327_._peg_._2949

8. ATP:dUDP phosphotransferase, EC 2.7.4.6
   ATP + dUDP ⇌ ADP + dUTP  (cytosol)
   Genes: 1590_._327_._peg_._2716

9. dUTP nucleotidohydrolase, EC 3.6.1.19, 3.6.1.23
   H2O + dUTP → PPi + 2 H+ + dUMP  (cytosol)
   Genes: 1590_._327_._peg_._2978 or 1590_._327_._peg_._2182

10. ATP:deoxyuridine 5'-phosphotransferase, EC 2.7.1.21
   ATP + Deoxyuridine ⇌ ADP + H+ + dUMP  (cytosol)
   Genes: 1590_._327_._peg_._1714

11. ATP:dUMP phosphotransferase, EC 2.7.4.4, 2.7.4.9
   ATP + H+ + dUMP ⇌ ADP + dUDP  (cytosol)
   Genes: 1590_._327_._peg_._280

12. 5,10-Methylenetetrahydrofolate:dUMP C-methyltransferase, EC 2.1.1.45
   5-10-Methylenetetrahydrofolate + dUMP → dTMP + Dihydrofolate  (cytosol)
   Genes: 1590_._327_._peg_._61

13. ATP:thymidine 5'-phosphotransferase, EC 2.7.1.21
   ATP + Thymidine ⇌ ADP + H+ + dTMP  (cytosol)
   Genes: 1590_._327_._peg_._1714

14. ATP:dTMP phosphotransferase, EC 2.7.4.12, 2.7.4.13, 2.7.4.9
   ATP + H+ + dTMP ⇌ ADP + dTDP  (cytosol)
   Genes: 1590_._327_._peg_._2452

15. ATP:dTDP phosphotransferase, EC 2.7.4.6
   ATP + dTDP ⇌ ADP + TTP  (cytosol)
   Genes: 1590_._327_._peg_._2716

16. 2'-Deoxyuridine 5'-diphosphate:oxidized-thioredoxin 2'-oxidoreductase, EC 1.17.4.1
   UDP + trdrd → H2O + dUDP + trdox  (cytosol)
   Genes: 1590_._327_._peg_._2461 and 1590_._327_._peg_._2462 and 1590_._327_._peg_._865

17. ATP:CDP phosphotransferase, EC 2.7.4.6
   ATP + CDP ⇌ ADP + CTP  (cytosol)
   Genes: 1590_._327_._peg_._2716

18. UTP:ammonia ligase(ADP-forming), EC 6.3.4.2
   ATP + NH3 + UTP ⇌ ADP + Phosphate + CTP + 2 H+  (cytosol)
   Genes: 1590_._327_._peg_._1231 or 1590_._327_._peg_._1021

19. dCMP aminohydrolase, EC 3.5.4.12
   H2O + H+ + dCMP → NH3 + dUMP  (cytosol)
   Genes: 1590_._327_._peg_._1431

20. Orotidine-5'-phosphate:diphosphate phospho-alpha-D-ribosyl-transferase, EC 2.4.2.10
   PRPP + Orotate → PPi + H+ + Orotidylic acid  (cytosol)
   Genes: 1590_._327_._peg_._885 or 1590_._327_._peg_._1874

21. orotidine-5'-phosphate carboxy-lyase (UMP-forming), EC 4.1.1.23
   H+ + Orotidylic acid → CO2 + UMP  (cytosol)
   Genes: 1590_._327_._peg_._886

22. GTP:uridine 5'-phosphotransferase, EC 2.7.1.48
   GTP + Uridine ⇌ GDP + H+ + UMP  (cytosol)
   Genes: 1590_._327_._peg_._1546

23. ATP:UMP phosphotransferase, EC 2.7.4.14, 2.7.4.22, 2.7.4.4
   ATP + H+ + UMP ⇌ ADP + UDP  (cytosol)
   Genes: 1590_._327_._peg_._414 or 1590_._327_._peg_._280

24. ATP:uridine 5'-phosphotransferase, EC 2.7.1.48
   ATP + Uridine ⇌ ADP + H+ + UMP  (cytosol)
   Genes: 1590_._327_._peg_._1546

25. ITP:uridine 5'-phosphotransferase, EC 2.7.1.48
   ITP + Uridine ⇌ H+ + IDP + UMP  (cytosol)
   Genes: 1590_._327_._peg_._1546

26. ITP:cytidine 5'-phosphotransferase, EC 2.7.1.48
   ITP + Cytidine ⇌ CMP + H+ + IDP  (cytosol)
   Genes: 1590_._327_._peg_._50

27. (S)-Dihydroorotate amidohydrolase, EC 3.5.2.3
   H2O + S-Dihydroorotate ⇌ H+ + N-Carbamoyl-L-aspartate  (cytosol)
   Genes: 1590_._327_._peg_._890

28. GTP:cytidine 5'-phosphotransferase, EC 2.7.1.-, 2.7.1.48
   GTP + Cytidine ⇌ GDP + CMP + H+  (cytosol)
   Genes: 1590_._327_._peg_._1546

29. 2',3'-Cyclic CMP 3'-nucleotidohydrolase, EC 3.1.4.16
   H2O + 2',3'-Cyclic CMP → H+ + 3'-CMP  (cytosol)
   Genes: 1590_._327_._peg_._2176

30. 5,6-Dihydrouracil:NAD+ oxidoreductase, EC 1.3.1.1
   NAD + Hydrouracil ⇌ NADH + H+ + Uracil  (cytosol)
   Genes: 1590_._327_._peg_._1373

31. uracil hydro-lyase (adding D-ribose 5-phosphate;pseudouridine-5'-phosphate-forming), EC 3.2.-.-, 4.2.1.70
   Uracil + ribose-5-phosphate → H2O + Pseudouridine 5'-phosphate  (cytosol)
   Genes: 1590_._327_._peg_._136 and 1590_._327_._peg_._2240 and 1590_._327_._peg_._45

32. UMP:diphosphate phospho-alpha-D-ribosyltransferase, EC 2.4.2.9
   Uracil + PRPP → PPi + H+ + UMP  (cytosol)
   Genes: (1590_._327_._peg_._135 or 1590_._327_._peg_._892) and 1590_._327_._peg_._1709

33. 2',3'-Cyclic UMP 3'-nucleotidohydrolase, EC 3.1.4.16
   H2O + 2',3'-Cyclic UMP → H+ + 3'-UMP  (cytosol)
   Genes: 1590_._327_._peg_._2176

34. hydrogen-carbonate:L-glutamine amido-ligase (ADP-forming, carbamate-phosphorylating), EC 6.3.5.5
   H2O + 2 ATP + L-Glutamine + H2CO3 → 2 ADP + Phosphate + L-Glutamate + 2 H+ + Carbamoylphosphate  (cytosol)
   Genes: (1590_._327_._peg_._1207 or 1590_._327_._peg_._134 or 1590_._327_._peg_._889) and (1590_._327_._peg_._1208 or 1590_._327_._peg_._133 or 1590_._327_._peg_._888)

35. Carbamoyl-phosphate:L-aspartate carbamoyltransferase, EC 2.1.3.2
   L-Aspartate + Carbamoylphosphate → Phosphate + H+ + N-Carbamoyl-L-aspartate  (cytosol)
   Genes: 1590_._327_._peg_._891

36. ATP:cytidine 5'-phosphotransferase, EC 2.7.1.-, 2.7.1.213, 2.7.1.48
   ATP + Cytidine ⇌ ADP + CMP + H+  (cytosol)
   Genes: 1590_._327_._peg_._1546

37. Deoxycytidine aminohydrolase, EC 3.5.4.14, 3.5.4.5
   H2O + H+ + Deoxycytidine → NH3 + Deoxyuridine  (cytosol)
   Genes: 1590_._327_._peg_._292

38. Cytidine aminohydrolase, EC 3.5.4.5
   H2O + H+ + Cytidine → NH3 + Uridine  (cytosol)
   Genes: 1590_._327_._peg_._292

39. 5,6-Dihydrothymine:NAD+ oxidoreductase, EC 1.3.1.1
   NAD + Dihydrothymine ⇌ NADH + H+ + Thymine  (cytosol)
   Genes: 1590_._327_._peg_._1373

40. ATP:UDP phosphotransferase, EC 2.7.4.6
   ATP + UDP ⇌ ADP + UTP  (cytosol)
   Genes: 1590_._327_._peg_._2716

41. UTP:L-glutamine amido-ligase (ADP-forming), EC 6.3.4.2
   H2O + ATP + L-Glutamine + UTP → ADP + Phosphate + L-Glutamate + CTP + 2 H+  (cytosol)
   Genes: 1590_._327_._peg_._1231 or 1590_._327_._peg_._1021

42. UTP:cytidine 5'-phosphotransferase, EC 2.7.1.48
   UTP + Cytidine ⇌ UDP + CMP + H+  (cytosol)
   Genes: 1590_._327_._peg_._1546

Genes: 1590_._327_._peg_._50, 1590_._327_._peg_._2716, 1590_._327_._peg_._2949, 1590_._327_._peg_._886, 1590_._327_._peg_._1431, 1590_._327_._peg_._885, 1590_._327_._peg_._1874, 1590_._327_._peg_._890, 1590_._327_._peg_._1546, 1590_._327_._peg_._2176, 1590_._327_._peg_._1714, 1590_._327_._peg_._1373, 1590_._327_._peg_._136, 1590_._327_._peg_._2240, 1590_._327_._peg_._45, 1590_._327_._peg_._135, 1590_._327_._peg_._892, 1590_._327_._peg_._1709, 1590_._327_._peg_._1231, 1590_._327_._peg_._1021, 1590_._327_._peg_._891, 1590_._327_._peg_._1207, 1590_._327_._peg_._134, 1590_._327_._peg_._889, 1590_._327_._peg_._1208, 1590_._327_._peg_._133, 1590_._327_._peg_._888, 1590_._327_._peg_._280, 1590_._327_._peg_._292, 1590_._327_._peg_._2461, 1590_._327_._peg_._2462, 1590_._327_._peg_._865, 1590_._327_._peg_._414, 1590_._327_._peg_._2978, 1590_._327_._peg_._2182, 1590_._327_._peg_._2452, 1590_._327_._peg_._1034, 1590_._327_._peg_._795, 1590_._327_._peg_._61